AGORA 1.03 Campylobacter hominis ATCC BAA-381: Nucleotide interconversion
Organism: Campylobacter hominis ATCC BAA-381
49 reactions and 17 genes.

- AMP + ATP ⇌ 2 ADP in the cytosol. Adenylate Kinase (EC 2.7.4.3), encoded by 6666666.58932.peg.298.
- AMP + triphosphate(5-) ⇌ ADP + Diphosphate in the cytosol. adenylate kinase (Inorganic triphosphate) (EC 2.7.4.3), encoded by 6666666.58932.peg.298.
- AMP + GTP ⇌ ADP + GDP in the cytosol. Adentylate Kinase (GTP) (EC 2.7.4.10, 2.7.4.4), encoded by 6666666.58932.peg.298.
- ATP → 3,5-cyclic AMP(1-) + Diphosphate in the cytosol. Adenylate Cyclase (EC 4.6.1.1), encoded by 6666666.58932.peg.644.
- L-aspartate(1-) + GTP + IMP → N6-(1,2-Dicarboxyethyl)-AMP + GDP + 2 H+ + phosphate in the cytosol. Adenylosuccinate Synthase (EC 6.3.4.4), encoded by 6666666.58932.peg.1362.
- H2O + adenosine 3,5-bismonophosphate(4-) → AMP + phosphate in the cytosol. 3, 5-Bisphosphate Nucleotidase (EC 3.1.3.7, 3.1.3.97), encoded by 6666666.58932.peg.1527.
- ATP + dGMP ⇌ ADP + dGDP in the cytosol. Deoxyguanylate Kinase (dGMP:ATP) (EC 2.7.4.12, 2.7.4.13, 2.7.4.8), encoded by 6666666.58932.peg.1244.
- AMP + dGTP ⇌ ADP + dGDP in the cytosol. adenylate kinase (dGTP), encoded by 6666666.58932.peg.298.
- ATP + dGDP ⇌ ADP + dGTP in the cytosol. Nucleoside-Diphosphate Kinase (ATP:dGDP) (EC 2.7.4.6), encoded by 6666666.58932.peg.1469.
- H2O + IMP + NAD+ → H+ + NADH + Xanthosine 5-phosphate in the cytosol. IMP Dehydrogenase (EC 1.1.1.205), encoded by 6666666.58932.peg.904.
- ATP + L-glutamine + H2O + Xanthosine 5-phosphate → AMP + L-glutamate(1-) + GMP + 2 H+ + Diphosphate in the cytosol. GMP Synthase (EC 6.3.5.2), encoded by 6666666.58932.peg.626 or 6666666.58932.peg.639.
- ATP + GMP ⇌ ADP + GDP in the cytosol. Guanylate Kinase (GMP:ATP) (EC 2.7.4.8), encoded by 6666666.58932.peg.1244.
- dATP + GMP ⇌ dADP + GDP in the cytosol. guanylate kinase (GMPdATP) (EC 2.7.4.8), encoded by 6666666.58932.peg.1244.
- AMP + dATP ⇌ ADP + dADP in the cytosol. adenylate kinase (dATP), encoded by 6666666.58932.peg.298.
- ATP + dADP ⇌ ADP + dATP in the cytosol. Nucleoside-Diphosphate Kinase (ATP:dADP) (EC 2.7.4.6), encoded by 6666666.58932.peg.1469.
- ATP + dAMP(2-) ⇌ ADP + dADP in the cytosol. ATP:AMP Phosphotransferase Ec:2.7.4.11, encoded by 6666666.58932.peg.298.
- GMP + H2O → Guanosine + phosphate in the cytosol. 5-Nucleotidase (GMP) (EC 3.1.3.5), no gene assigned.
- H2O + Xanthosine 5-phosphate → phosphate + xanthosine in the cytosol. 5-Nucleotidase (XMP) (EC 3.1.3.5), no gene assigned.
- ATP + GDP ⇌ ADP + GTP in the cytosol. Nucleoside-Diphosphate Kinase (ATP:GDP) (EC 2.7.4.6), encoded by 6666666.58932.peg.1469.
- ATP + UDP ⇌ ADP + UTP in the cytosol. Nucleoside-Diphosphate Kinase (ATP:UDP) (EC 2.7.4.6), encoded by 6666666.58932.peg.1469.
- ATP + Ammonium + UTP → ADP + CTP + 2 H+ + phosphate in the cytosol. CTP Synthase (NH3) (EC 6.3.4.2), encoded by 6666666.58932.peg.136.
- AMP + CTP ⇌ ADP + CDP in the cytosol. adenylate kinase (CTP), encoded by 6666666.58932.peg.298.
- ATP + CDP ⇌ ADP + CTP in the cytosol. Nucleoside-Diphosphate Kinase (ATP:CDP) (EC 2.7.4.6), encoded by 6666666.58932.peg.1469.
- CTP + H2O + H+ → Ammonium + UTP in the cytosol. dCTP deaminase (EC 3.5.4.13), encoded by 6666666.58932.peg.1532.
- Reduced thioredoxin + UTP → dUTP + H2O + Oxidized thioredoxin in the cytosol. ribonucleoside-triphosphate reductase (UTP) (EC 1.17.4.2), encoded by 6666666.58932.peg.433.
- AMP + dUTP ⇌ ADP + dUDP in the cytosol. adenylate kinase (dUTP), encoded by 6666666.58932.peg.298.
- ATP + dUDP ⇌ ADP + dUTP in the cytosol. Nucleoside-Diphosphate Kinase (ATP:dUDP) (EC 2.7.4.6), encoded by 6666666.58932.peg.1469.
- ATP + dUMP ⇌ ADP + dUDP in the cytosol. ATP:dUMP Phosphotransferase, encoded by 6666666.58932.peg.1276.
- AMP + UTP ⇌ ADP + UDP in the cytosol. Uridine triphosphate:AMP phosphotransferase, encoded by 6666666.58932.peg.298.
- CTP + Reduced thioredoxin → dCTP + H2O + Oxidized thioredoxin in the cytosol. ribonucleoside-triphosphate reductase (CTP) (EC 1.17.4.2), encoded by 6666666.58932.peg.433.
- AMP + dCTP ⇌ ADP + dCDP in the cytosol. adenylate kinase (dCTP), encoded by 6666666.58932.peg.298.
- ATP + dCDP ⇌ ADP + dCTP in the cytosol. Nucleoside-Diphosphate Kinase (ATP:dCDP) (EC 2.7.4.6), encoded by 6666666.58932.peg.1469.
- dCTP + H2O + H+ → dUTP + Ammonium in the cytosol. dCTP deaminase (EC 3.5.4.13), encoded by 6666666.58932.peg.1532.
- CDP + Reduced thioredoxin → dCDP + H2O + Oxidized thioredoxin in the cytosol. Ribonucleoside-Diphosphate Reductase (CDP) (EC 1.17.4.1), encoded by 6666666.58932.peg.197 or 6666666.58932.peg.1694.
- ATP + IDP(3-) ⇌ ADP + ITP(3-) in the cytosol. Nucleoside-Diphosphate Kinase (ATP:IDP) (EC 2.7.4.6), encoded by 6666666.58932.peg.1469.
- dAMP(2-) + H2O → 2-deoxyadenosine + phosphate in the cytosol. 5-Nucleotidase (dAMP) (EC 3.1.3.5, 3.1.3.89), no gene assigned.
- AMP + H2O → Adenosine + phosphate in the cytosol. 5-Nucleotidase (AMP) (EC 3.1.3.5), no gene assigned.
- dGMP + H2O → Deoxyguanosine + phosphate in the cytosol. 5-Nucleotidase (dGMP) (EC 3.1.3.5, 3.1.3.89), no gene assigned.
- H2O + Guanosine 3,5-bis(diphosphate) → GDP + Diphosphate in the cytosol. guanosine-3,5-bis(diphosphate) 3-diphosphatase (EC 3.1.7.2), encoded by 6666666.58932.peg.1274.
- ADP + Reduced thioredoxin → dADP + H2O + Oxidized thioredoxin in the cytosol. Ribonucleoside-Diphosphate Reductase (ADP) (EC 1.17.4.1), encoded by 6666666.58932.peg.197 or 6666666.58932.peg.1694.
- GDP + Reduced thioredoxin → dGDP + H2O + Oxidized thioredoxin in the cytosol. Ribonucleoside-Diphosphate Reductase (GDP) (EC 1.17.4.1), encoded by 6666666.58932.peg.197 or 6666666.58932.peg.1694.
- Reduced thioredoxin + UDP → dUDP + H2O + Oxidized thioredoxin in the cytosol. Ribonucleoside-Diphosphate Reductase (UDP) (EC 1.17.4.1), encoded by 6666666.58932.peg.197 or 6666666.58932.peg.1694.
- ATP + Reduced thioredoxin → dATP + H2O + Oxidized thioredoxin in the cytosol. ribonucleoside-triphosphate reductase (ATP) (EC 1.17.4.2), encoded by 6666666.58932.peg.433.
- GTP + Reduced thioredoxin → dGTP + H2O + Oxidized thioredoxin in the cytosol. ribonucleoside-triphosphate reductase (GTP) (EC 1.17.4.2), encoded by 6666666.58932.peg.433.
- dUMP + 5,10-Methylenetetrahydrofolate → 7,8-Dihydrofolate + dTMP in the cytosol. Thymidylate Synthase (EC 2.1.1.45), no gene assigned.
- ATP + dTMP → ADP + dTDP in the cytosol. DTMP Kinase (EC 2.7.4.12, 2.7.4.13, 2.7.4.9), encoded by 6666666.58932.peg.919.
- AMP + dTTP ⇌ ADP + dTDP in the cytosol. adenylate kinase (dTTP), encoded by 6666666.58932.peg.298.
- ATP + dTDP ⇌ ADP + dTTP in the cytosol. Nucleoside-Diphosphate Kinase (ATP:dTDP) (EC 2.7.4.6), encoded by 6666666.58932.peg.1469.
- ATP + UMP ⇌ ADP + UDP in the cytosol. UMP Kinase (EC 2.7.4.14, 2.7.4.22, 2.7.4.4), encoded by 6666666.58932.peg.1276.